Glutathione metabolism in Campylobacter jejuni subsp jejuni D2600
Subsystem of AGORA2 Campylobacter jejuni subsp jejuni D2600, a genome-scale metabolic model of Campylobacter jejuni subsp jejuni D2600, version 2.01. It holds 5 reactions and 4 genes.

- L-cysteinylglycine + H2O => L-cysteine + Glycine in the cytosol. Alanyl Aminopeptidase (Cys-Gly) (EC 3.4.11.1, 3.4.11.2, 3.4.11.23, 3.4.13.-, 3.4.13.18), encoded by KY3_RS04705 or KY3_RS07020 or KY3_RS03980.
- ATP + L-cysteine + L-glutamate => ADP + gamma-L-Glutamyl-L-cysteine + H+ + phosphate in the cytosol. Gamma-Glutamylcysteine Synthetase (EC 6.3.2.2), no gene assigned.
- ATP + gamma-L-Glutamyl-L-cysteine + Glycine => ADP + Reduced glutathione + H+ + phosphate in the cytosol. Glutathione Synthetase (EC 6.3.2.3), no gene assigned.
- L-cysteinylglycine + L-glutamate => Reduced glutathione + H2O in the cytosol. Gamma-glutamyltransferase (EC 2.3.2.2), no gene assigned.
- N1,N8-Bis(glutathionyl)spermidine + Hydroperoxide <=> H2O + ROH + Trypanothione disulfide in the cytosol. trypanothione:hydroperoxide oxidoreductase, encoded by WP_002851665.1.